Path2Models BMID000000141013: Thiamine metabolism
Organism: Yersinia pestis bv. Antiqua (strain Antiqua)
14 reactions and 15 genes.
The model assigns no subsystems; reactions are grouped by the KEGG pathway of their KEGG reaction, so a group may be only a fragment of its pathway. Arrows are two-way because the pipeline did not curate directions.

- L-cysteine zwitterion + [Enzyme]-cysteine <=> L-alanine zwitterion + [Enzyme]-S-sulfanylcysteine in the intracellular. L-cysteine:[ThiI] sulfurtransferase (EC 2.8.1.7), encoded by YPA_1498 or YPA_1745 or YPA_2337. KEGG R07460.
- [Enzyme]-S-sulfanylcysteine + C15813 <=> C15814 in the intracellular. R07461, encoded by YPA_2667. KEGG R07461.
- 2-Methyl-4-amino-5-hydroxymethylpyrimidine diphosphate + ADP <=> ATP + 4-amino-2-methyl-5-phosphonatomethylpyrimidine(2-) in the intracellular. ATP:4-amino-2-methyl-5-phosphomethylpyrimidine phosphotransferase (EC 2.7.4.7), encoded by YPA_2299 or MetaCyc_GHZU_2353_MONOMER. KEGG R04509.
- H(+) + ADP + 4-amino-2-methyl-5-phosphonatomethylpyrimidine(2-) <=> ATP + 4-amino-5-hydroxymethyl-2-methylpyrimidine in the intracellular. ATP:4-amino-5-hydroxymethyl-2-methylpyrimidine 5-phosphotransferase (EC 2.7.1.49), encoded by YPA_2299 or MetaCyc_GHZU_2353_MONOMER. KEGG R03471.
- 4-amino-5-hydroxymethyl-2-methylpyrimidine <=> 5-amino-1-(5-phosphonato-D-ribosyl)imidazol-3-ium in the intracellular. R03472, encoded by YPA_3611. KEGG R03472.
- H(+) + 2-Methyl-4-amino-5-hydroxymethylpyrimidine diphosphate + 4-methyl-5-(2-phosphonatooxyethyl)thiazole(2-) <=> diphosphate(3-) + thiamine(1+) monophosphate(2-) in the intracellular. 2-methyl-4-amino-5-hydroxymethylpyrimidine-diphosphate:4-methyl-5-(2-phosphoethyl)-thiazole 2-methyl-4-aminopyridine-5-methenyltransferase (EC 2.5.1.3), encoded by YPA_3612 or MetaCyc_GHZU_3698_MONOMER. KEGG R03223.
- diphosphate(3-) + C15813 <=> C15810 + ATP in the intracellular. ATP:[ThiS] adenylyltransferase (EC 2.7.7.73), encoded by YPA_3613. KEGG R07459.
- ATP + thiamine(1+) monophosphate(2-) <=> ADP + Thiamine diphosphate in the intracellular. ATP:thiamin-phosphate phosphotransferase (EC 2.7.4.16), encoded by YPA_2674 or MetaCyc_GHZU_2735_MONOMER. KEGG R00617.
- H2O + Thiamine diphosphate <=> H(+) + thiamine(1+) monophosphate(2-) + phosphate in the intracellular. Thiamin diphosphate phosphohydrolase (EC 3.6.1.15), encoded by YPA_2674. KEGG R00615.
- H(+) + thiamine(1+) monophosphate(2-) + ADP <=> ATP + Thiamine in the intracellular. ATP:thiamine phosphotransferase (EC 2.7.1.89), encoded by YPA_1908. KEGG R02134.
- H2O + thiamine(1+) monophosphate(2-) <=> phosphate + Thiamine in the intracellular. thiamin monophosphate phosphohydrolase (EC 3.1.3.-), encoded by YPA_1908. KEGG R02135.
- H(+) + pyruvate + D-glyceraldehyde 3-phosphate <=> CO(2) + 1-deoxy-D-xylulose 5-phosphate(2-) in the intracellular. 1-Deoxy-D-xylulose-5-phosphate pyruvate-lyase (carboxylating) (EC 2.2.1.7), encoded by YPA_2671 or MetaCyc_GHZU_2732_MONOMER. KEGG R05636.
- H(+) + ADP + 4-methyl-5-(2-phosphonatooxyethyl)thiazole(2-) <=> ATP + 5-(2-hydroxyethyl)-4-methylthiazole in the intracellular. ATP:4-methyl-5-(2-hydroxyethyl)-thiazole 2-phosphotransferase (EC 2.7.1.50), encoded by MetaCyc_GHZU_3698_MONOMER. KEGG R04448.
- 2-(2-carboxy-4-methylthiazol-5-yl)ethyl phosphate <=> (R,Z)- 2-(2-carboxy-4-methylthiazol-5(2H)-ylidene)ethyl phosphate in the intracellular. 2-(2-carboxy-4-methylthiazol-5-yl)ethyl phosphate isomerase (EC 5.3.99.10), no gene assigned. KEGG R09977.

Genes: YPA_2674, MetaCyc_GHZU_2735_MONOMER, YPA_1908, YPA_2667, YPA_1498, YPA_1745, YPA_2337, YPA_3613, YPA_3611, YPA_2299, MetaCyc_GHZU_2353_MONOMER, YPA_3612, MetaCyc_GHZU_3698_MONOMER, YPA_2671, MetaCyc_GHZU_2732_MONOMER